A KEGG organism pathway
Organism: Cycloclasticus sp. PY97N (Prokaryotes > Bacteria > other Gammaproteobacteria > Cycloclasticus)
Genes are placed on KEGG's reference pathway by orthology. The organism may not use every step.
Only part of this genome's gene assignments is listed here.

Reactions:
  Toluene => Benzyl alcohol. Benzyl alcohol + 2 Oxidized ferredoxin + H2O <=> Toluene + Oxygen + 2 Reduced ferredoxin + 2 H+ (R02550, EC 1.14.15.26, 1.14.13.-). Catalysed by toluene monooxygenase electron transfer component: CPC19_01700.
  Benzyl alcohol => Benzaldehyde. Benzyl alcohol + NAD+ <=> Benzaldehyde + NADH + H+ (R01763, EC 1.1.1.90). Catalysed by aryl-alcohol dehydrogenase: CPC19_03320, CPC19_03340.
  Toluene => 3-Cresol. Toluene + Oxygen + NADPH + H+ <=> 3-Cresol + NADP+ + H2O (R03562, EC 1.14.13.-). Catalysed by toluene monooxygenase electron transfer component: CPC19_01700.
  Toluene => 4-Cresol. Toluene + NADH + H+ + Oxygen <=> 4-Cresol + NAD+ + H2O (R05666, EC 1.14.13.236). Catalysed by toluene monooxygenase electron transfer component: CPC19_01700.

This pathway is Toluene degradation - Cycloclasticus sp. PY97N.
KEGG pathway cyy00623
Class: Metabolism > Xenobiotics biodegradation and metabolism
